KBase model GCF_001685435.2: Galactose metabolism
Organism: Salimicrobium jeotgali
3 reactions and 6 genes.
The model file names no subsystems; reactions are grouped by the subsystem or pathway that their identifiers have in BiGG, VMH, KEGG or MetaCyc, so a group may be only a fragment of its pathway.

- ATP + D-Tagatose 6-phosphate <-> ADP + H+ + D-Tagatose 1,6-biphosphate in the cytosol. ATP:D-tagatose-6-phosphate 1-phosphotransferase (EC 2.7.1.11, 2.7.1.144, 2.7.1.56), encoded by AAV35_RS03585 or AAV35_RS04710.
- UDP-glucose <-> UDP-galactose in the cytosol. UDPglucose 4-epimerase (EC 5.1.3.2), encoded by AAV35_RS08545 and AAV35_RS02725.
- H2O + Melitose -> D-Fructose + Melibiose in the cytosol. Raffinose fructohydrolase (EC 3.2.1.26), encoded by AAV35_RS03075 and AAV35_RS01850.